sucrose biosynthesis II in Fusobacterium periodonticum
Subsystem of Generated by homology with MetaCyc database (JunGeng/Microbiota-D3), a genome-scale metabolic model of Fusobacterium periodonticum. It holds 4 reactions and 4 genes.

1. glucokinase;alpha-D-glucopyranose 6-kinase;ATP:D-glucose 6-phosphotransferase;hexokinase (GLUCOKIN-RXN), EC 2.7.1.1, 2.7.1.2
   ATP + D-Glucose -> ADP + D-glucose-6-phosphate + H+  (system)
   Genes: WP_008793744.1

2. phosphoglucomutase;alpha-phosphoglucomutase (PHOSPHOGLUCMUT-RXN), EC 5.4.2.2
   alpha-D-glucopyranose 1-phosphate <-> D-glucose-6-phosphate  (system)
   Genes: WP_008793380.1

3. phosphohexose isomerase;phosphoglucose isomerase;glucose-6-phosphate isomerase;Glucose-6-phosphate isomerase;glucose 6-phosphate isomerase (PGLUCISOM-RXN), EC 5.3.1.9
   D-glucose-6-phosphate <-> beta-D-fructofuranose 6-phosphate  (system)
   Genes: WP_008793896.1

4. UTP-glucose-1-phosphate uridylyltransferase;UTP--glucose-1-phosphate uridylyltransferase;UDP-glucose pyrophosphorylase;UTPmdashglucose-1-phosphate uridylyltransferase;UTP:glucose-1-phosphate uridylyltransferase;UDP-galactose/glucose pyrophosphorylase;UDP-D-glucose pyrophosphorylase (GLUC1PURIDYLTRANS-RXN), EC 2.7.7.64, 2.7.7.9
   alpha-D-glucopyranose 1-phosphate + H+ + UTP <-> UDP-alpha-D-glucose + diphosphate  (system)
   Genes: WP_008793598.1
   Evidence: PMID 16829585

Genes: WP_008793744.1, WP_008793598.1, WP_008793380.1, WP_008793896.1